One subsystem of iLME620 (saranicolesousa/Project), a genome-scale metabolic model of an organism or community that the file does not name: 5 reactions.

reaction | equation | compartment | EC | gene rule | PMID
(R)-acetoin dehydrogenase | H+ + NADH + Diacetyl ⇌ NAD+ + (R)-Acetoin | unknownCompartment1 | 1.1.1.303 | - | -
(R,R)-butanediol dehydrogenase | NAD+ + (R,R)-2,3-Butanediol ⇌ H+ + NADH + (R)-Acetoin | unknownCompartment1 | 1.1.1.4 | - | -
butyraldehyde:NAD+ oxidoreductase (CoA-acetylating) | H+ + NADH + Butanoyl-CoA ⇌ CoA + NAD+ + Butanal | unknownCompartment1 | 1.2.1.10 | - | -
2-Acetolactate pyruvate-lyase | H+ + Pyruvate + 2-Oxobutanoate → CO2 + (S)-2-Aceto-2-hydroxybutanoate | unknownCompartment1 | 2.2.1.6 | - | -
acetolactate decarboxylase | H+ + (S)-2-Acetolactate → (R)-Acetoin + CO2 | unknownCompartment1 | 4.1.1.5 | - | -

Subsystem: Butanoate metabolism